Pathway: Metabolic pathways - Sinorhizobium meliloti AK83 (part 8 of 9)
KEGG pathway smk01100
Organism: Sinorhizobium meliloti AK83 (Prokaryotes > Bacteria > Alphaproteobacteria > Sinorhizobium)
The steps and any description are KEGG's general ones. This genome's genes are matched to them by orthology.

## Further reactions
  Links Enzyme N6-(lipoyl)lysine + 4-Methyl-2-oxopentanoate and [Dihydrolipoyllysine-residue (2-methylpropanoyl)transferase] S-(3-methylbutanoyl)dihydrolipoyllysine. 4-Methyl-2-oxopentanoate + Enzyme N6-(lipoyl)lysine <=> [Dihydrolipoyllysine-residue (2-methylpropanoyl)transferase] S-(3-methylbutanoyl)dihydrolipoyllysine + CO2 (R01702, EC 1.2.4.4). Catalysed by 2-oxoisovalerate dehydrogenase E1 component subunit alpha: Sinme_2988; 2-oxoisovalerate dehydrogenase E1 component subunit beta: Sinme_2989; 2-oxoisovalerate dehydrogenase E1 component: Sinme_4150.
  L-Alanine <=> Pyruvate. L-Alanine + NAD+ + H2O <=> Pyruvate + Ammonia + NADH + H+ (R00396, EC 1.4.1.1). Catalysed by alanine dehydrogenase: Sinme_1525.
  L-Alanine <=> D-Alanine (R00401, EC 5.1.1.1). Catalysed by alanine racemase: Sinme_0923.
  2,3-Dihydroxytoluene <=> 2-Hydroxy-6-keto-2,4-heptadienoate. 2,3-Dihydroxytoluene + Oxygen <=> 2-Hydroxy-6-keto-2,4-heptadienoate (R04089, EC 1.13.11.2). Catalysed by catechol 2,3-dioxygenase: Sinme_0695.
  Formate <=> CO2. Formate + NAD+ <=> H+ + CO2 + NADH (R00519, EC 1.17.1.9). Catalysed by formate dehydrogenase: Sinme_5595; formate dehydrogenase major subunit: Sinme_3061, Sinme_5505; formate dehydrogenase iron-sulfur subunit: Sinme_3063, Sinme_5504; formate dehydrogenase subunit delta: Sinme_3059; formate dehydrogenase subunit gamma: Sinme_3064, Sinme_5503.
  L-Citrulline <=> L-Arginine. L-Arginine + H2O <=> L-Citrulline + Ammonia (R00552, EC 3.5.3.6). Catalysed by arginine deiminase: Sinme_6104.
  4-Guanidinobutanamide <=> 4-Guanidinobutanoate. 4-Guanidinobutanamide + H2O <=> 4-Guanidinobutanoate + Ammonia (R03180, EC 3.5.1.4). Catalysed by amidase: Sinme_5525, Sinme_5947, Sinme_6750.
  D-Arginine <=> 5-Guanidino-2-oxopentanoate. D-Arginine + 2-Oxo acid <=> 5-Guanidino-2-oxopentanoate + D-Amino acid (R02924, EC 2.6.1.21). Catalysed by D-alanine transaminase: Sinme_1264, Sinme_5456.
  L-Arginine <=> 5-Guanidino-2-oxopentanoate. L-Arginine + Pyruvate <=> 5-Guanidino-2-oxopentanoate + L-Alanine (R08197, EC 2.6.1.84). Catalysed by arginine:pyruvate transaminase: Sinme_0209.
  Indole <=> L-Tryptophan. L-Serine + Indole <=> L-Tryptophan + H2O (R00674, EC 4.2.1.20). Catalysed by tryptophan synthase alpha chain: Sinme_3360; tryptophan synthase beta chain: Sinme_3359.
  3-Dehydroshikimate <=> Shikimate. Shikimate + NAD+ <=> 3-Dehydroshikimate + NADH + H+ (R06847, EC 1.1.1.24). Catalysed by quinate/shikimate dehydrogenase (NAD+): Sinme_4133.
  Pyridoxal phosphate <=> Pyridoxamine phosphate. Pyridoxamine phosphate + H2O + Oxygen <=> Pyridoxal phosphate + Ammonia + Hydrogen peroxide (R00277, EC 1.4.3.5). Catalysed by pyridoxamine 5'-phosphate oxidase: Sinme_0602.
  Pyridoxamine phosphate <=> Pyridoxamine. ATP + Pyridoxamine <=> ADP + Pyridoxamine phosphate (R02493, EC 2.7.1.35). Catalysed by pyridoxine kinase: Sinme_3310, Sinme_6504.
  D-Gluconic acid <=> D-Glucono-1,5-lactone. D-Glucono-1,5-lactone + H2O <=> D-Gluconic acid (R01519, EC 3.1.1.17). Catalysed by gluconolactonase: Sinme_3731, Sinme_5391.
  D-Glucono-1,5-lactone <=> D-Glucose. D-Glucose + Ubiquinone <=> D-Glucono-1,5-lactone + Ubiquinol (R06620, EC 1.1.5.2). Catalysed by quinoprotein glucose dehydrogenase: Sinme_0691.
  D-Gluconic acid <=> 6-Phospho-D-gluconate. ATP + D-Gluconic acid <=> ADP + 6-Phospho-D-gluconate (R01737, EC 2.7.1.12). Catalysed by gluconokinase: Sinme_5001.
  2-Dehydro-3-deoxy-D-gluconate <=> (4S)-4,6-Dihydroxy-2,5-dioxohexanoate. 2-Dehydro-3-deoxy-D-gluconate + NAD+ <=> (4S)-4,6-Dihydroxy-2,5-dioxohexanoate + NADH + H+ (R01542, EC 1.1.1.127). Catalysed by 2-dehydro-3-deoxy-D-gluconate 5-dehydrogenase: Sinme_4784.
  O-Phospho-L-serine <=> L-Cysteine. O-Phospho-L-serine + Hydrogen sulfide <=> L-Cysteine + Orthophosphate (R07274, EC 2.5.1.47). Catalysed by cysteine synthase: Sinme_1520, Sinme_3670.
  Thymine <=> Thymidine. Thymidine + Orthophosphate <=> Thymine + 2-Deoxy-D-ribose 1-phosphate (R01570, EC 2.4.2.4). Catalysed by thymidine phosphorylase: Sinme_3461.
  Thymidine <=> dTMP. ATP + Thymidine <=> ADP + dTMP (R01567, EC 2.7.1.21). Catalysed by thymidine kinase: Sinme_2445.
  dTTP <=> dTMP. dTTP + H2O <=> dTMP + Diphosphate (R11323, EC 3.6.1.9, 3.6.1.-). Catalysed by nucleoside triphosphate diphosphatase: Sinme_1268; nucleoside triphosphate pyrophosphatase: Sinme_0304, Sinme_3334.
  Thymidine <=> dTMP. dTMP + H2O <=> Thymidine + Orthophosphate (R01569, EC 3.1.3.5, 3.1.3.89). Catalysed by 5'/3'-nucleotidase: Sinme_1335; 5'-nucleotidase: Sinme_0899; 5'-nucleotidase / UDP-sugar diphosphatase: Sinme_2857.
  3-Hydroxypimeloyl-CoA <=> 3-Oxopimeloyl-CoA. 3-Hydroxypimeloyl-CoA + NAD+ <=> 3-Oxopimeloyl-CoA + NADH + H+ (R05305, EC 1.1.1.35). Catalysed by 3-hydroxyacyl-CoA dehydrogenase / enoyl-CoA hydratase / 3-hydroxybutyryl-CoA epimerase: Sinme_0176; 3-hydroxyacyl-CoA dehydrogenase: Sinme_4193.
  Biotin <=> Biotinyl-5'-AMP. ATP + Biotin <=> Diphosphate + Biotinyl-5'-AMP (R01074, EC 6.3.4.15). Catalysed by BirA family transcriptional regulator, biotin operon repressor / biotin---[acetyl-CoA-carboxylase] ligase: Sinme_1077.
  Biotinyl-5'-AMP <=> Holo-[carboxylase]. Biotinyl-5'-AMP + Apo-[carboxylase] <=> AMP + Holo-[carboxylase] (R05145, EC 6.3.4.15). Catalysed by BirA family transcriptional regulator, biotin operon repressor / biotin---[acetyl-CoA-carboxylase] ligase: Sinme_1077.
  (S)-Allantoin <=> (R)(-)-Allantoin (R03925, EC 5.1.99.3). Catalysed by allantoin racemase: Sinme_2653, Sinme_6095.
  (S)-Ureidoglycine <=> (S)-Ureidoglycolate. (S)-Ureidoglycine + H2O <=> (S)-Ureidoglycolate + Ammonia (R05554, EC 3.5.3.26). Catalysed by (S)-ureidoglycine aminohydrolase: Sinme_4344.
  (S)-Ureidoglycolate <=> Urea. (S)-Ureidoglycolate <=> Glyoxylate + Urea (R00776, EC 4.3.2.3). Catalysed by ureidoglycolate lyase: Sinme_4351, Sinme_4551.
  Urea <=> HCO3-. Urea + 2 H2O <=> HCO3- + 2 Ammonia (R13420, EC 3.5.1.5). Catalysed by urease subunit alpha: Sinme_2519; urease subunit beta: Sinme_2522; urease subunit gamma: Sinme_2524.
  HCO3- <=> CO2. HCO3- + H+ <=> CO2 + H2O (R10092, EC 4.2.1.1). Catalysed by carbonic anhydrase: Sinme_3309; carbonic anhydrase: Sinme_5480, Sinme_5598, Sinme_6543; carbonic anhydrase: Sinme_1882.
  Starch <=> Dextrin. Starch <=> Dextrin + Maltose (R02112, EC 3.2.1.1). Catalysed by maltose alpha-D-glucosyltransferase / alpha-amylase: Sinme_4068.
  Maltodextrin <=> Maltose. Maltodextrin + H2O <=> Maltose (R11262, EC 3.2.1.1). Catalysed by maltose alpha-D-glucosyltransferase / alpha-amylase: Sinme_4068.
  Maltose <=> D-Glucose. Maltose + H2O <=> 2 D-Glucose (R00028, EC 3.2.1.20). Catalysed by alpha-glucosidase: Sinme_0392, Sinme_2454.
  Maltose <=> alpha,alpha-Trehalose (R01557, EC 5.4.99.16). Catalysed by maltose alpha-D-glucosyltransferase / alpha-amylase: Sinme_4068.
  4a-Hydroxytetrahydrobiopterin <=> Dihydrobiopterin. 4a-Hydroxytetrahydrobiopterin <=> Dihydrobiopterin + H2O (R04734, EC 4.2.1.96). Catalysed by 4a-hydroxytetrahydrobiopterin dehydratase: Sinme_3214.
  Tetrahydrobiopterin <=> 7,8-Dihydrobiopterin. Tetrahydrobiopterin + NADP+ <=> 7,8-Dihydrobiopterin + NADPH + H+ (R11765, EC 1.5.1.3). Catalysed by dihydrofolate reductase: Sinme_2104.
  L-Ornithine <=> L-Proline. L-Ornithine <=> L-Proline + Ammonia (R00671, EC 4.3.1.12). Catalysed by ornithine cyclodeaminase: Sinme_4410.
  Naringenin <=> Naringenin 7-O-beta-D-glucoside. Naringenin 7-O-beta-D-glucoside + H2O <=> Naringenin + beta-D-Glucose (R13081, EC 3.2.1.21). Catalysed by beta-glucosidase: Sinme_2945.
  N-Acetylneuraminate <=> N-Acetyl-D-mannosamine. N-Acetylneuraminate <=> N-Acetyl-D-mannosamine + Pyruvate (R01811, EC 4.1.3.3). Catalysed by N-acetylneuraminate lyase: Sinme_3873.
  (2R)-3-Sulfolactate <=> 3-Sulfopyruvate. (2R)-3-Sulfolactate + NADP+ <=> 3-Sulfopyruvate + NADPH + H+ (R07137, EC 1.1.1.338). Catalysed by (2R)-3-sulfolactate dehydrogenase (NADP+): Sinme_5990.
  (S)-4-Hydroxymandelonitrile <=> Dhurrin. Dhurrin + H2O <=> (S)-4-Hydroxymandelonitrile + beta-D-Glucose (R10035, EC 3.2.1.21). Catalysed by beta-glucosidase: Sinme_2945.
  Galactosylceramide <=> Sulfatide. Sulfatide + H2O <=> Galactosylceramide + Sulfate (R04856, EC 3.1.6.1). Catalysed by arylsulfatase: Sinme_5820, Sinme_6114.
  Reduced FMN <=> FMN. Reduced FMN + NADP+ <=> FMN + NADPH + H+ (R05706, EC 1.5.1.38). Catalysed by FMN reductase: Sinme_4257.
  Reduced FMN <=> Dimethylbenzimidazole. Reduced FMN + Oxygen <=> Dimethylbenzimidazole + D-Erythrose 4-phosphate + H2O (R09083, EC 1.13.11.79). Catalysed by 5,6-dimethylbenzimidazole synthase: Sinme_1747.
  Reduced FMN <=> Prenylated FMNH2. Dimethylallyl phosphate + Reduced FMN <=> Prenylated FMNH2 + Orthophosphate (R11225, EC 2.5.1.129). Catalysed by flavin prenyltransferase: Sinme_4032.
  Formaldehyde <=> S-(Hydroxymethyl)glutathione. Glutathione + Formaldehyde <=> S-(Hydroxymethyl)glutathione (R06982, EC 4.4.1.22). Catalysed by S-(hydroxymethyl)glutathione synthase: Sinme_3979.
  S-(Hydroxymethyl)glutathione <=> S-Formylglutathione. S-(Hydroxymethyl)glutathione + NAD+ <=> S-Formylglutathione + NADH + H+ (R06983, EC 1.1.1.284). Catalysed by S-(hydroxymethyl)glutathione dehydrogenase / alcohol dehydrogenase: Sinme_1188, Sinme_3996.
  S-Formylglutathione <=> Formate. S-Formylglutathione + H2O <=> Formate + Glutathione (R00527, EC 3.1.2.12). Catalysed by S-formylglutathione hydrolase: Sinme_1185, Sinme_3995.
  Methylamine <=> N-Methyl-L-glutamate. Methylamine + L-Glutamate <=> Ammonia + N-Methyl-L-glutamate (R01586, EC 2.1.1.21). Catalysed by methylamine---glutamate N-methyltransferase subunit A: Sinme_3418; methylamine---glutamate N-methyltransferase subunit B: Sinme_3419; methylamine---glutamate N-methyltransferase subunit C: Sinme_3420.
  N-Methyl-L-glutamate <=> Formaldehyde. N-Methyl-L-glutamate + Acceptor + H2O <=> L-Glutamate + Formaldehyde + Reduced acceptor (R00609, EC 1.5.99.5). Catalysed by methylglutamate dehydrogenase subunit A: Sinme_3416; methylglutamate dehydrogenase subunit B: Sinme_3415; methylglutamate dehydrogenase subunit C: Sinme_3414; methylglutamate dehydrogenase subunit D: Sinme_3413.
  Dimethylamine <=> Methylamine. Dimethylamine + H2O + Electron-transferring flavoprotein <=> Methylamine + Formaldehyde + Reduced electron-transferring flavoprotein (R01588, EC 1.5.8.1). Catalysed by dimethylamine/trimethylamine dehydrogenase: Sinme_5357.
  Trimethylamine <=> Dimethylamine. Trimethylamine + H2O + Electron-transferring flavoprotein <=> Dimethylamine + Formaldehyde + Reduced electron-transferring flavoprotein (R02511, EC 1.5.8.2). Catalysed by dimethylamine/trimethylamine dehydrogenase: Sinme_5357.
  Trimethylamine N-oxide <=> Dimethylamine. Trimethylamine N-oxide <=> Dimethylamine + Formaldehyde (R02512, EC 4.1.2.32). Catalysed by trimethylamine-oxide aldolase: Sinme_3435.
  Trimethylamine <=> Trimethylamine N-oxide. Trimethylamine + NADPH + H+ + Oxygen <=> Trimethylamine N-oxide + NADP+ + H2O (R05623, EC 1.14.13.148). Catalysed by trimethylamine monooxygenase: Sinme_3434.
  D-Galacturonate <=> D-Galactaro-1,5-lactone. D-Galacturonate + NAD+ <=> D-Galactaro-1,5-lactone + NADH + H+ (R10841, EC 1.1.1.203). Catalysed by uronate dehydrogenase: Sinme_3438.
  Molybdoenzyme molybdenum cofactor <=> Guanylyl molybdenum cofactor. Molybdoenzyme molybdenum cofactor + GTP <=> Guanylyl molybdenum cofactor + Diphosphate (R11581, EC 2.7.7.77). Catalysed by molybdenum cofactor guanylyltransferase: Sinme_1771.
  Ureidoacrylate <=> Aminoacrylate. Ureidoacrylate + H2O <=> Aminoacrylate + Carbamate (R09980, EC 3.5.1.110). Catalysed by ureidoacrylate peracid hydrolase: Sinme_2633.
  5-Oxoproline <=> L-Glutamate. ATP + 5-Oxoproline + 2 H2O <=> ADP + Orthophosphate + L-Glutamate (R00251, EC 3.5.2.9). Catalysed by 5-oxoprolinase (ATP-hydrolysing): Sinme_4147; 5-oxoprolinase (ATP-hydrolysing) subunit A: Sinme_6688.
  Propanoate <=> Propanoyl-CoA. ATP + Propanoate + CoA <=> AMP + Diphosphate + Propanoyl-CoA (R00925, EC 6.2.1.1, 6.2.1.17). Catalysed by acetyl-CoA synthetase: Sinme_2686, Sinme_3318; propionyl-CoA synthetase: Sinme_3320.
  Propanoate <=> Propanoyl-CoA. Acetyl-CoA + Propanoate <=> Acetate + Propanoyl-CoA (R00928, EC 2.8.3.1). Catalysed by propionate CoA-transferase: Sinme_3296, Sinme_5962.
  Propanoate <=> Propanoyl phosphate. ATP + Propanoate <=> ADP + Propanoyl phosphate (R01353, EC 2.7.2.1). Catalysed by acetate kinase: Sinme_4854.
  D-Tagatose 6-phosphate <=> D-Fructose 6-phosphate (R11623, EC 5.1.3.40). Catalysed by D-tagatose 6-phosphate 4-epimerase: Sinme_4760.
  myo-Inositol 4-phosphate <=> myo-Inositol. myo-Inositol 4-phosphate + H2O <=> myo-Inositol + Orthophosphate (R01186, EC 3.1.3.25). Catalysed by myo-inositol-1(or 4)-monophosphatase: Sinme_0517, Sinme_2833, Sinme_3816, Sinme_4008, Sinme_4017.
  Glycerone <=> Glycerone phosphate. Phosphoenolpyruvate + Glycerone <=> Pyruvate + Glycerone phosphate (R01012, EC 2.7.1.121). Catalysed by phosphoenolpyruvate---glycerone phosphotransferase subunit DhaK: Sinme_3865, Sinme_3867; phosphoenolpyruvate---glycerone phosphotransferase subunit DhaL: Sinme_3866, Sinme_3868.
  Glycerone <=> Glycerol. Glycerol + NAD+ <=> Glycerone + NADH + H+ (R01034, EC 1.1.1.6). Catalysed by glycerol dehydrogenase: Sinme_2602.
  4-Aminobutyraldehyde <=> 4-Aminobutanoate. 4-Aminobutyraldehyde + NADP+ + H2O <=> 4-Aminobutanoate + NADPH + H+ (R01986, EC 1.2.1.3). Catalysed by aldehyde dehydrogenase (NAD+): Sinme_2553, Sinme_4900, Sinme_5516, Sinme_6222.
  4-Aminobutyraldehyde <=> 4-Aminobutanoate. 4-Aminobutyraldehyde + NAD+ + H2O <=> 4-Aminobutanoate + NADH + H+ (R02549, EC 1.2.1.19, 1.2.1.3). Catalysed by aldehyde dehydrogenase (NAD+): Sinme_2553, Sinme_4900, Sinme_5516, Sinme_6222; aminobutyraldehyde dehydrogenase: Sinme_2248.
  Putrescine <=> 4-Aminobutyraldehyde. Putrescine + Pyruvate <=> 4-Aminobutyraldehyde + L-Alanine (R08714, EC 2.6.1.113). Catalysed by putrescine---pyruvate transaminase: Sinme_6229.
  Carboxyspermidine <=> Spermidine. Carboxyspermidine <=> Spermidine + CO2 (R09081, EC 4.1.1.96). Catalysed by carboxynorspermidine decarboxylase: Sinme_4194.
  3,4-Dihydroxymandelaldehyde <=> 3,4-Dihydroxyphenylethyleneglycol. 3,4-Dihydroxyphenylethyleneglycol + NAD+ <=> 3,4-Dihydroxymandelaldehyde + NADH + H+ (R04880, EC 1.1.1.1). Catalysed by alcohol dehydrogenase: Sinme_0680; S-(hydroxymethyl)glutathione dehydrogenase / alcohol dehydrogenase: Sinme_1188, Sinme_3996.
  Creatinine <=> Creatine. Creatinine + H2O <=> Creatine (R01884, EC 3.5.2.10). Catalysed by creatinine amidohydrolase: Sinme_2923.
  Creatinine <=> N-Methylhydantoin. Creatinine + H2O <=> N-Methylhydantoin + Ammonia (R02922, EC 3.5.4.21). Catalysed by cytosine/creatinine deaminase: Sinme_5521.
  N-Methylhydantoin <=> N-Carbamoylsarcosine. ATP + N-Methylhydantoin + 2 H2O <=> ADP + Orthophosphate + N-Carbamoylsarcosine (R03187, EC 3.5.2.14). Catalysed by N-methylhydantoinase A: Sinme_6451; N-methylhydantoinase B: Sinme_6450.
  L-Glutamate 5-semialdehyde <=> L-Glutamate. L-Glutamate 5-semialdehyde + NAD+ + H2O <=> L-Glutamate + NADH + H+ (R00245, EC 1.2.1.88). Catalysed by RHH-type transcriptional regulator, proline utilization regulon repressor / proline dehydrogenase / delta 1-pyrroline-5-carboxylate dehydrogenase: Sinme_0104.
  3'-Phosphoadenylyl sulfate <=> Adenylyl sulfate. 3'-Phosphoadenylyl sulfate + H2O <=> Adenylyl sulfate + Orthophosphate (R00508, EC 3.1.3.7). Catalysed by 3'(2'), 5'-bisphosphate nucleotidase: Sinme_2535, Sinme_4971.
  Parapyruvate <=> Pyruvate. Parapyruvate <=> 2 Pyruvate (R00008, EC 4.1.3.17). Catalysed by 4-hydroxy-4-methyl-2-oxoglutarate aldolase: Sinme_1669.
  Galactitol <=> D-Tagatose. Galactitol + NAD+ <=> D-Tagatose + NADH + H+ (R02928, EC 1.1.1.16). Catalysed by galactitol 2-dehydrogenase / sorbitol dehydrogenase: Sinme_2489, Sinme_2597, Sinme_2618.
  D-Tagatose <=> D-Tagatose 6-phosphate. ATP + D-Tagatose <=> ADP + D-Tagatose 6-phosphate (R02927, EC 2.7.1.101). Catalysed by tagatose kinase: Sinme_4759.
  D-Galactose <=> D-Galactono-1,4-lactone. D-Galactose + NAD+ <=> D-Galactono-1,4-lactone + NADH + H+ (R01094, EC 1.1.1.48). Catalysed by D-galactose 1-dehydrogenase: Sinme_0954; galactose dehydrogenase: Sinme_0533.
  D-Galactose <=> D-Galactono-1,4-lactone. D-Galactose + NADP+ <=> D-Galactono-1,4-lactone + NADPH + H+ (R01097, EC 1.1.1.120, 1.1.1.48). Catalysed by D-galactose 1-dehydrogenase: Sinme_0954; galactose dehydrogenase: Sinme_0533.
  UDP-L-arabinose <=> UDP-L-arabinofuranose (R09009, EC 5.4.99.9). Catalysed by UDP-galactopyranose mutase: Sinme_5177.
  Arabinan <=> L-Arabinose. Arabinan + H2O <=> Arabinan + L-Arabinose (R01762, EC 3.2.1.55). Catalysed by alpha-L-arabinofuranosidase: Sinme_4665.
  Lactose <=> alpha-D-Glucose + D-Galactose. Lactose + H2O <=> alpha-D-Glucose + D-Galactose (R01678, EC 3.2.1.23). Catalysed by beta-galactosidase: Sinme_4169.
  Raffinose <=> Sucrose. Raffinose + H2O <=> D-Galactose + Sucrose (R01103, EC 3.2.1.22). Catalysed by alpha-galactosidase: Sinme_4177, Sinme_4182.
  Melibiose <=> D-Glucose. Melibiose + H2O <=> D-Galactose + D-Glucose (R01101, EC 3.2.1.22). Catalysed by alpha-galactosidase: Sinme_4177, Sinme_4182.
  D-Gal alpha 1->6D-Gal alpha 1->6D-Glucose <=> D-Galactose. D-Gal alpha 1->6D-Gal alpha 1->6D-Glucose + H2O <=> D-Galactose + Melibiose (R05549, EC 3.2.1.22). Catalysed by alpha-galactosidase: Sinme_4177, Sinme_4182.
  Raffinose <=> Stachyose. Stachyose + H2O <=> Raffinose + D-Galactose (R03634, EC 3.2.1.22). Catalysed by alpha-galactosidase: Sinme_4177, Sinme_4182.
  sn-Glycerol 3-phosphate <=> Glycerone phosphate. sn-Glycerol 3-phosphate + NAD+ <=> Glycerone phosphate + NADH + H+ (R00842, EC 1.1.1.94). Catalysed by glycerol-3-phosphate dehydrogenase (NAD(P)+): Sinme_3130.
  sn-Glycerol 3-phosphate <=> Glycerone phosphate. sn-Glycerol 3-phosphate + NADP+ <=> Glycerone phosphate + NADPH + H+ (R00844, EC 1.1.1.94). Catalysed by glycerol-3-phosphate dehydrogenase (NAD(P)+): Sinme_3130.
  sn-Glycerol 3-phosphate <=> Glycerol. ATP + Glycerol <=> ADP + sn-Glycerol 3-phosphate (R00847, EC 2.7.1.30). Catalysed by glycerol kinase: Sinme_4583.
  sn-Glycerol 3-phosphate <=> Glycerone phosphate. sn-Glycerol 3-phosphate + FAD <=> Glycerone phosphate + FADH2 (R00848, EC 1.1.5.3). Catalysed by glycerol-3-phosphate dehydrogenase: Sinme_3068, Sinme_5268.
  sn-Glycerol 3-phosphate <=> 1-Acyl-sn-glycerol 3-phosphate. Acyl phosphate + sn-Glycerol 3-phosphate <=> 1-Acyl-sn-glycerol 3-phosphate + Orthophosphate (R12241, EC 2.3.1.275). Catalysed by acyl phosphate:glycerol-3-phosphate acyltransferase: Sinme_1098.
  1,2-Diacyl-sn-glycerol <=> Phosphatidate. ATP + 1,2-Diacyl-sn-glycerol <=> ADP + Phosphatidate (R02240, EC 2.7.1.107). Catalysed by diacylglycerol kinase (ATP): Sinme_1787.
  N-Acetyl-D-glucosamine 6-phosphate <=> D-Glucosamine 6-phosphate. N-Acetyl-D-glucosamine 6-phosphate + H2O <=> D-Glucosamine 6-phosphate + Acetate (R02059, EC 3.5.1.25). Catalysed by N-acetylglucosamine-6-phosphate deacetylase: Sinme_3530.
  N-Acetyl-D-glucosamine 6-phosphate <=> N-Acetylmuramic acid 6-phosphate. (R)-Lactate + N-Acetyl-D-glucosamine 6-phosphate <=> N-Acetylmuramic acid 6-phosphate + H2O (R08555, EC 4.2.1.126). Catalysed by N-acetylmuramic acid 6-phosphate etherase: Sinme_3526.
  1-Aminocyclopropane-1-carboxylate <=> 2-Oxobutanoate. 1-Aminocyclopropane-1-carboxylate + H2O <=> 2-Oxobutanoate + Ammonia (R00997, EC 3.5.99.7). Catalysed by 1-aminocyclopropane-1-carboxylate deaminase: Sinme_5642.
  Lactosylceramide <=> Globotriaosylceramide. H2O + Globotriaosylceramide <=> D-Galactose + Lactosylceramide (R05961, EC 3.2.1.22). Catalysed by alpha-galactosidase: Sinme_4177, Sinme_4182.
  Globotriaosylceramide <=> Globoside. H2O + Globoside <=> N-Acetyl-D-galactosamine + Globotriaosylceramide (R05963, EC 3.2.1.52). Catalysed by hexosaminidase: Sinme_4878.
  GM3 <=> GM2. GM2 + H2O <=> GM3 + N-Acetyl-D-galactosamine (R06004, EC 3.2.1.52). Catalysed by hexosaminidase: Sinme_4878.
  Pectate <=> 4-(4-Deoxy-alpha-D-gluc-4-enuronosyl)-D-galacturonate. Pectate <=> 4-(4-Deoxy-alpha-D-gluc-4-enuronosyl)-D-galacturonate + Pectate (R02361, EC 4.2.2.2). Catalysed by pectate lyase: Sinme_4960.
  5-Dehydro-4-deoxy-D-glucuronate <=> (4S)-4,6-Dihydroxy-2,5-dioxohexanoate (R04383, EC 5.3.1.17). Catalysed by 4-deoxy-L-threo-5-hexosulose-uronate ketol-isomerase: Sinme_4783, Sinme_5381.
  4-Deoxy-L-threo-hex-4-enopyranuronate <=> 5-Dehydro-4-deoxy-D-glucuronate (R13196, EC 4.2.99.25). Catalysed by unsaturated pyranuronate lyase: Sinme_4785.
  CDP-diacylglycerol <=> Phosphatidylglycerophosphate. CDP-diacylglycerol + sn-Glycerol 3-phosphate <=> CMP + Phosphatidylglycerophosphate (R01801, EC 2.7.8.5). Catalysed by CDP-diacylglycerol---glycerol-3-phosphate 3-phosphatidyltransferase: Sinme_0967.
  Cardiolipin <=> Phosphatidylglycerol. 2 Phosphatidylglycerol <=> Cardiolipin + Glycerol (R07390, EC 2.7.8.-). Catalysed by cardiolipin synthase A/B: Sinme_1322.
  Cardiolipin <=> Phosphatidylglycerol. Phosphatidylglycerol + Phosphatidylethanolamine <=> Cardiolipin + Ethanolamine (R11062, EC 2.7.8.-). Catalysed by cardiolipin synthase C: Sinme_1051.
  D-Glucose 6-phosphate <=> D-Glucose. ATP + D-Glucose <=> ADP + D-Glucose 6-phosphate (R00299, EC 2.7.1.2). Catalysed by glucokinase: Sinme_3489.
  D-Glucose 6-phosphate <=> D-Fructose 6-phosphate (R00771, EC 5.3.1.9). Catalysed by glucose-6-phosphate isomerase: Sinme_0121; glucose-6-phosphate isomerase, archaeal: Sinme_2605, Sinme_4567.
  D-Glucose 6-phosphate <=> 1D-myo-Inositol 3-phosphate (R07324, EC 5.5.1.4). Catalysed by myo-inositol-1-phosphate synthase: Sinme_3924.
  D-Ornithine <=> 5-Amino-2-oxopentanoic acid. D-Ornithine + 2-Oxo acid <=> 5-Amino-2-oxopentanoic acid + D-Amino acid (R02459, EC 2.6.1.21). Catalysed by D-alanine transaminase: Sinme_1264, Sinme_5456.
  Lactosylceramide <=> Glucosylceramide. Lactosylceramide + H2O <=> Glucosylceramide + D-Galactose (R03355, EC 3.2.1.23). Catalysed by beta-galactosidase: Sinme_4169.
  Lactosylceramide sulfate <=> Gangliotriaosylceramide-II3 sulfate. Gangliotriaosylceramide-II3 sulfate + H2O <=> Lactosylceramide sulfate + N-Acetyl-D-galactosamine (R12963, EC 3.2.1.52). Catalysed by hexosaminidase: Sinme_4878.
  Glutathione <=> Cys-Gly. Glutathione + H2O <=> Cys-Gly + L-Glutamate (R00494, EC 3.4.19.13). Catalysed by gamma-glutamyltranspeptidase / glutathione hydrolase: Sinme_4244.
  Cys-Gly <=> Glycine + L-Cysteine. Cys-Gly + H2O <=> L-Cysteine + Glycine (R00899, EC 3.4.11.1, 3.4.11.2). Catalysed by leucyl aminopeptidase: Sinme_0952, Sinme_3479; aminopeptidase N: Sinme_0739.
  Glutathione <=> (5-L-Glutamyl)-L-amino acid. Glutathione + L-Amino acid <=> Cys-Gly + (5-L-Glutamyl)-L-amino acid (R01262, EC 2.3.2.2). Catalysed by gamma-glutamyltranspeptidase / glutathione hydrolase: Sinme_4244.
  Glutathione <=> R-S-Glutathione. RX + Glutathione <=> Halide + R-S-Glutathione (R03522, EC 2.5.1.18). Catalysed by glutathione S-transferase: Sinme_0666, Sinme_0668, Sinme_0971, Sinme_2036, Sinme_2105, Sinme_3262, Sinme_3442, Sinme_3632, Sinme_3657, Sinme_3759, Sinme_4165, Sinme_5548, Sinme_6010.
  R-S-Glutathione <=> R-S-Cysteinylglycine. R-S-Glutathione + H2O <=> R-S-Cysteinylglycine + L-Glutamate (R03916, EC 2.3.2.2). Catalysed by gamma-glutamyltranspeptidase / glutathione hydrolase: Sinme_4244.
  R-S-Cysteinylglycine <=> S-Substituted L-cysteine. R-S-Cysteinylglycine + H2O <=> S-Substituted L-cysteine + Glycine (R04951, EC 3.4.11.1, 3.4.11.2). Catalysed by leucyl aminopeptidase: Sinme_0952, Sinme_3479; aminopeptidase N: Sinme_0739.
  Glutathione disulfide <=> Glutathione. 2 Glutathione + NADP+ <=> Glutathione disulfide + NADPH + H+ (R00115, EC 1.8.1.7). Catalysed by glutathione reductase (NADPH): Sinme_1759.
  Glutathione <=> 5-Oxoproline + Cys-Gly. Glutathione <=> Cys-Gly + 5-Oxoproline (R11861, EC 4.3.2.7). Catalysed by glutathione-specific gamma-glutamylcyclotransferase: Sinme_2714.
  Glutathione disulfide <=> Glutathione. 2 Glutathione + ROOH <=> Glutathione disulfide + H2O + ROH (R12578, EC 1.11.1.27). Catalysed by glutaredoxin/glutathione-dependent peroxiredoxin: Sinme_0623.
  L-Fuculose 1-phosphate <=> Glycerone phosphate. L-Fuculose 1-phosphate <=> Glycerone phosphate + (S)-Lactaldehyde (R02262, EC 4.1.2.17). Catalysed by L-fuculose-phosphate aldolase: Sinme_2213, Sinme_3701.
  L-Fucose <=> L-Fucono-1,5-lactone. L-Fucose + NAD+ <=> L-Fucono-1,5-lactone + NADH + H+ (R08926, EC 1.1.1.122). Catalysed by D-threo-aldose 1-dehydrogenase: Sinme_3350, Sinme_5959.
  Nitroalkane <=> Nitrite. Ethylnitronate + Oxygen + Reduced FMN <=> Acetaldehyde + Nitrite + FMN + H2O (R00025, EC 1.13.12.16). Catalysed by nitronate monooxygenase: Sinme_0150.
  Peptide <=> L-Proline. Peptide + H2O <=> L-Proline + Peptide (R00135, EC 3.4.11.5). Catalysed by proline iminopeptidase: Sinme_0911, Sinme_2871.
  (R)-Malate <=> Pyruvate. (R)-Malate + NAD+ <=> Pyruvate + CO2 + NADH + H+ (R00215, EC 1.1.1.83). Catalysed by tartrate dehydrogenase/decarboxylase / D-malate dehydrogenase: Sinme_6223.
  4-Carboxy-4-hydroxy-2-oxoadipate <=> Oxaloacetate. 4-Carboxy-4-hydroxy-2-oxoadipate <=> Oxaloacetate + Pyruvate (R00350, EC 4.1.3.17). Catalysed by 4-hydroxy-4-methyl-2-oxoglutarate aldolase: Sinme_1669.
  4-Hydroxy-2-oxoglutarate <=> Glyoxylate. 4-Hydroxy-2-oxoglutarate <=> Pyruvate + Glyoxylate (R00470, EC 4.1.3.42). Catalysed by 2-dehydro-3-deoxyphosphogluconate aldolase / (4S)-4-hydroxy-2-oxoglutarate aldolase: Sinme_2606, Sinme_2938.
  L-Asparagine <=> L-Aspartate. ATP + L-Aspartate + L-Glutamine + H2O <=> AMP + Diphosphate + L-Asparagine + L-Glutamate (R00578, EC 6.3.5.4). Catalysed by asparagine synthase (glutamine-hydrolysing): Sinme_3710, Sinme_4376, Sinme_6913.
  ITP <=> IMP. ITP + H2O <=> IMP + Diphosphate (R00720, EC 3.6.1.66). Catalysed by XTP/dITP diphosphohydrolase: Sinme_0007; nucleoside triphosphate diphosphatase: Sinme_1268.
  ITP <=> IDP. ATP + IDP <=> ADP + ITP (R00722, EC 2.7.4.6). Catalysed by nucleoside-diphosphate kinase: Sinme_0961.
  Ethanol <=> Acetaldehyde. Ethanol + NADP+ <=> Acetaldehyde + NADPH + H+ (R00746, EC 1.1.1.2). Catalysed by alcohol dehydrogenase (NADP+): Sinme_2747.
  Ethanol <=> Acetaldehyde. Ethanol + NAD+ <=> Acetaldehyde + NADH + H+ (R00754, EC 1.1.1.1). Catalysed by alcohol dehydrogenase: Sinme_0680; S-(hydroxymethyl)glutathione dehydrogenase / alcohol dehydrogenase: Sinme_1188, Sinme_3996.
  Mannitol <=> D-Fructose. Mannitol + NAD+ <=> D-Fructose + NADH + H+ (R00868, EC 1.1.1.67). Catalysed by mannitol 2-dehydrogenase: Sinme_2488.
  D-Sorbitol <=> D-Fructose. D-Sorbitol + NAD+ <=> D-Fructose + NADH + H+ (R00875, EC 1.1.1.14, 1.1.1.-). Catalysed by L-iditol 2-dehydrogenase: Sinme_4571; galactitol 2-dehydrogenase / sorbitol dehydrogenase: Sinme_2489, Sinme_2597, Sinme_2618.
  D-Ribose <=> D-Ribose 5-phosphate. ATP + D-Ribose <=> ADP + D-Ribose 5-phosphate (R01051, EC 2.7.1.15). Catalysed by ribokinase: Sinme_0050.
  O-Acetyl-L-homoserine <=> L-Homocysteine. O-Acetyl-L-homoserine + Hydrogen sulfide <=> L-Homocysteine + Acetate (R01287, EC 2.5.1.49). Catalysed by O-acetylhomoserine (thiol)-lyase: Sinme_1046.
  Acyl-[acyl-carrier protein] <=> trans-2,3-Dehydroacyl-[acyl-carrier protein]. Acyl-[acyl-carrier protein] + NADP+ <=> trans-2,3-Dehydroacyl-[acyl-carrier protein] + NADPH + H+ (R01404, EC 1.3.1.10). Catalysed by enoyl-[acyl-carrier protein] reductase I: Sinme_0605, Sinme_3573.
  5-Methylcytosine <=> Thymine. 5-Methylcytosine + H2O <=> Thymine + Ammonia (R01411, EC 3.5.4.1). Catalysed by cytosine/creatinine deaminase: Sinme_5521.
  1,4-beta-D-Xylan <=> D-Xylose. D-Xylose + 1,4-beta-D-Xylan <=> 1,4-beta-D-Xylan + H2O (R01433, EC 3.2.1.37). Catalysed by xylan 1,4-beta-xylosidase: Sinme_1888.
  D-Xylonate <=> 2-Dehydro-3-deoxy-D-xylonate. D-Xylonate <=> 2-Dehydro-3-deoxy-D-xylonate + H2O (R02429, EC 4.2.1.82). Catalysed by xylonate dehydratase: Sinme_5368.
  D-Xylose <=> D-Xylulose (R01432, EC 5.3.1.5). Catalysed by xylose isomerase: Sinme_2948.
  Cob(I)alamin <=> Cobamide coenzyme. ATP + Cob(I)alamin <=> Triphosphate + Cobamide coenzyme (R01492, EC 2.5.1.17). Catalysed by cob(I)alamin adenosyltransferase: Sinme_2696; cob(I)alamin adenosyltransferase: Sinme_1928.
  Deoxycytidine <=> dCMP. dCMP + H2O <=> Deoxycytidine + Orthophosphate (R01664, EC 3.1.3.5, 3.1.3.89). Catalysed by 5'/3'-nucleotidase: Sinme_1335; 5'-nucleotidase: Sinme_0899; 5'-nucleotidase / UDP-sugar diphosphatase: Sinme_2857.
  Pyridoxal <=> Pyridoxine. Pyridoxine + NADP+ <=> Pyridoxal + NADPH + H+ (R01708, EC 1.1.1.65). Catalysed by pyridoxine 4-dehydrogenase: Sinme_5856.
  Pyridoxal <=> Pyridoxamine. Pyridoxamine + H2O + Oxygen <=> Pyridoxal + Ammonia + Hydrogen peroxide (R01710, EC 1.4.3.5). Catalysed by pyridoxamine 5'-phosphate oxidase: Sinme_0602.
  Pyridoxal <=> Pyridoxine. Pyridoxine + Oxygen <=> Pyridoxal + Hydrogen peroxide (R01711, EC 1.4.3.5). Catalysed by pyridoxamine 5'-phosphate oxidase: Sinme_0602.
  (R)-S-Lactoylglutathione <=> (R)-Lactate. (R)-S-Lactoylglutathione + H2O <=> Glutathione + (R)-Lactate (R01736, EC 3.1.2.6). Catalysed by hydroxyacylglutathione hydrolase: Sinme_2377, Sinme_2719.
  O-Acetyl-L-homoserine <=> L-Homoserine. Acetyl-CoA + L-Homoserine <=> CoA + O-Acetyl-L-homoserine (R01776, EC 2.3.1.31). Catalysed by homoserine O-succinyltransferase/O-acetyltransferase: Sinme_3176.
  Quinate <=> 3-Dehydroquinate. Quinate + NAD+ <=> 3-Dehydroquinate + NADH + H+ (R01872, EC 1.1.1.24). Catalysed by quinate/shikimate dehydrogenase (NAD+): Sinme_4133.
  D-Glucosamine <=> D-Glucosamine 6-phosphate. ATP + D-Glucosamine <=> ADP + D-Glucosamine 6-phosphate (R01961, EC 2.7.1.8). Catalysed by glucosamine kinase: Sinme_3527.
  O-Acetyl-L-homoserine <=> L-Homocysteine. O-Acetyl-L-homoserine + Thiosulfate + Thioredoxin + H+ <=> L-Homocysteine + Sulfite + Thioredoxin disulfide + Acetate (R02026). Catalysed by cystathionine gamma-synthase: Sinme_3407; O-acetylhomoserine (thiol)-lyase: Sinme_1046.
  Imidazole-4-acetaldehyde <=> Imidazole-4-acetate. Imidazole-4-acetaldehyde + NAD+ + H2O <=> Imidazole-4-acetate + NADH + H+ (R04065, EC 1.2.1.3). Catalysed by aldehyde dehydrogenase (NAD+): Sinme_2553, Sinme_4900, Sinme_5516, Sinme_6222.
